Schizokinen biosynthesis, glutamate => schizokinen in an organism or community that the file does not name
Subsystem of kegg_model (ArnaudBelcour/kegg2bipartitegraph), a genome-scale metabolic model of an organism or community that the file does not name. It holds 6 reactions and 7 genes.

1. L-2,4-diaminobutyrate:2-oxoglutarate 4-aminotransferase
   L-Glutamate + L-Aspartate 4-semialdehyde → 2-Oxoglutarate + L-2,4-Diaminobutanoate  (cytosol)
   Genes: K00836 or K15785

2. L-2,4-diaminobutanoate carboxy-lyase
   L-2,4-Diaminobutanoate → 1,3-Diaminopropane + CO2  (cytosol)
   Genes: K13745

3. R13593
   1,3-Diaminopropane + NADPH + H+ + Oxygen → N4-Hydroxy-1-aminopropane + NADP+ + H2O  (cytosol)
   Genes: K27501

4. R13594
   N4-Hydroxy-1-aminopropane + Acetyl-CoA → N4-Acetyl-N4-hydroxy-1-aminopropane + CoA  (cytosol)
   Genes: K28694

5. R13595
   N4-Acetyl-N4-hydroxy-1-aminopropane + Citrate + ATP → N1-Citryl-N4-acetyl-N4-hydroxy-1-aminopropane + Diphosphate + AMP  (cytosol)
   Genes: K28695

6. R13596
   N4-Acetyl-N4-hydroxy-1-aminopropane + N1-Citryl-N4-acetyl-N4-hydroxy-1-aminopropane + ATP → Schizokinen + Diphosphate + AMP  (cytosol)
   Genes: K28696

Genes: K00836, K15785, K28695, K28696, K27501, K13745, K28694